A KEGG organism pathway
Organism: Vibrio sp. D3 (Prokaryotes > Bacteria > other Gammaproteobacteria > Vibrio)
Projected from a reference pathway through KEGG orthologs, so not all of it need apply to this organism.
Only part of this genome's gene assignments is listed here.

Reactions:
* Selenate => Adenylyl selenate. ATP + Selenate <=> Diphosphate + Adenylyl selenate (R04929, EC 2.7.7.4). Catalysed by sulfate adenylyltransferase subunit 1: cysN (ACHFJ9_09470); sulfate adenylyltransferase subunit 2: cysD (ACHFJ9_09465).
* L-Selenocysteine => L-Selenocystathionine. O-Phosphorylhomoserine + L-Selenocysteine <=> L-Selenocystathionine + Orthophosphate (R04944, EC 2.5.1.48). Catalysed by cystathionine gamma-synthase: ACHFJ9_21490.
* Selenohomocysteine => L-Selenomethionine. Selenohomocysteine + 5-Methyltetrahydropteroyltri-L-glutamate <=> L-Selenomethionine + Tetrahydropteroyltri-L-glutamate (R09365, EC 2.1.1.13). Catalysed by 5-methyltetrahydrofolate--homocysteine methyltransferase: metH (ACHFJ9_21220).
* L-Selenocysteine => L-Selenocystathionine. O-Succinyl-L-homoserine + L-Selenocysteine <=> L-Selenocystathionine + Succinate (R04946, EC 2.5.1.48). Catalysed by cystathionine gamma-synthase: ACHFJ9_21490.
* Selenite => Hydrogen selenide. Hydrogen selenide + 3 NADP+ + 3 H2O <=> Selenite + 3 NADPH + 5 H+ (R03596, EC 1.8.1.9). Catalysed by thioredoxin reductase (NADPH): trxB (ACHFJ9_14145).
* Methylselenic acid => Methaneselenol. 2 NADPH + 2 H+ + Methylselenic acid <=> 2 NADP+ + 2 H2O + Methaneselenol (R09372, EC 1.8.1.9). Catalysed by thioredoxin reductase (NADPH): trxB.

Name of this pathway: Selenocompound metabolism - Vibrio sp. D3
KEGG pathway vii00450
Class: Metabolism > Metabolism of other amino acids
